Valine, leucine, and isoleucine metabolism in Porphyromonas gingivalis ATCC 33277
Subsystem of AGORA2 Porphyromonas gingivalis ATCC 33277, a genome-scale metabolic model of Porphyromonas gingivalis ATCC 33277, version 2.01. It holds 18 reactions and 8 genes.
Reactions are grouped by the subsystem they have in other AGORA2 strains.

1. acyl-CoA dehydrogenase (Isobutiryl-CoA), EC 1.3.8.1
   2 isobutyryl-CoA(4-) + O2 => 2 2-Methylprop-2-enoyl-CoA + 2 H2O  (cytoplasm)
   Genes: CF001_RS16075

2. 3 hydroxyisobutyrate dehydrogenase, EC 1.1.1.31
   3-hydroxy-2-methylpropanoate + NAD+ => 2-methyl-3-oxopropanoate + H+ + NADH  (cytoplasm)
   Genes: CF001_RS16095

3. Isoleucine Transaminase, EC 2.6.1.42
   2-Oxoglutarate + L-isoleucine <=> 3-methyl-2-oxopentanoate + L-glutamate  (cytoplasm)
   Genes: 431947.7.1071_18.peg

4. 2-oxoisovalerate dehydrogenase (acylating; 3-methyl-2-oxopentanoate), EC 1.2.1.25
   3-methyl-2-oxopentanoate + CoA + NAD+ => 2-methylbutanoyl-CoA(4-) + CO2 + NADH  (cytoplasm)

5. (S)-2-methylbutanoyl-coa[c]:acceptor 2,3-oxidoreductase, EC 1.3.8.1, 1.3.8.7, 1.3.99.12
   2-methylbutanoyl-CoA(4-) + FAD <=> 2-methylcrotonoyl-CoA(4-) + FADH2  (cytoplasm)

6. (S)-2-methylbutanoyl-CoA:oxygen 2,3-oxidoreductase, EC 1.3.8.1
   2 2-methylbutanoyl-CoA(4-) + O2 => 2 2-methylcrotonoyl-CoA(4-) + 2 H2O  (cytoplasm)
   Genes: CF001_RS16075

7. Leucine Transaminase, EC 2.6.1.42, 2.6.1.6, 2.6.1.67
   2-Oxoglutarate + L-leucine <=> 4-methyl-2-oxopentanoate + L-glutamate  (cytoplasm)
   Genes: 431947.7.1071_18.peg

8. 2-oxoisovalerate dehydrogenase (acylating; 4-methyl-2-oxopentaoate), EC 1.2.1.25
   4-methyl-2-oxopentanoate + CoA + NAD+ <=> CO2 + Isovaleryl-CoA + NADH  (cytoplasm)

9. 3-Methylbutanoyl-CoA:(acceptor) 2,3-oxidoreductase, EC 1.3.8.4
   FAD + Isovaleryl-CoA <=> 3-methylbut-2-enoyl-CoA(4-) + FADH2  (cytoplasm)

10. Methylcrotonyl-CoA carboxylase, EC 6.4.1.4
   3-methylbut-2-enoyl-CoA(4-) + ATP + Bicarbonate <=> trans-3-methylglutaconyl-CoA(5-) + ADP + H+ + phosphate  (cytoplasm)

11. (S)-3-Hydroxy-3-methylglutaryl-CoA hydro-lyase, EC 4.2.1.18
   Hydroxymethylglutaryl-CoA <=> trans-3-methylglutaconyl-CoA(5-) + H2O  (cytoplasm)

12. Valine Transaminase, EC 2.6.1.42, 2.6.1.6
   2-Oxoglutarate + L-valine <=> 3-methyl-2-oxobutanoate + L-glutamate  (cytoplasm)
   Genes: 431947.7.1071_18.peg

13. Leucine oxidation by gut bacteria
   2 H2O + 3 L-leucine => CO2 + 2 Isocaproate + Isovalerate, 3-Methylbutanoate + 3 Ammonium  (cytoplasm)

14. 2-Methylacetyl-CoA thiolase, EC 2.3.1.16
   2-methylacetoacetyl-CoA(4-) + CoA => Acetyl-CoA + Propanoyl-CoA  (cytoplasm)

15. Methylmalonyl Coenzyme A Decarboxylase, EC 4.1.1.9
   H+ + (S)-methylmalonyl-CoA(5-) => CO2 + Propanoyl-CoA  (cytoplasm)
   Genes: CF001_RS12580 or CF001_RS12560

16. (2R,3S)-2-methylmalyl-CoA hydro-lyase (2-methylfumaryl-CoA-forming)
   L-erythro-3-Methylmalyl-CoA <=> H2O + H+ + Mesaconyl-CoA  (cytoplasm)
   Genes: PGN_RS05640 [WP_012458081.1]

17. 3-oxoacid CoA-transferase (Succinyl-CoA: acetoacetate), EC 2.8.3.5
   Acetoacetate + Succinyl-CoA <=> Acetoacetyl-CoA + Succinate  (cytoplasm)
   Genes: CF001_RS16025 and CF001_RS16070

18. Valine oxidation by gut bacteria
   4 H2O + 5 L-valine => CO2 + H+ + 6 Isobutyrate, 2-Methylpropanoate + 5 Ammonium  (cytoplasm)